Pathway: Acarbose and validamycin biosynthesis - Dolichospermum sp. DET69
KEGG pathway dot00525
Organism: Dolichospermum sp. DET69 (Prokaryotes > Bacteria > Cyanobacteriota > Dolichospermum)
Derived from the reference map by orthology, which does not show that the pathway is active here.
Only part of this genome's gene assignments is listed here.
Class: Metabolism > Biosynthesis of other secondary metabolites

## Reactions
* dTDP-glucose => dTDP-4-oxo-6-deoxy-D-glucose. dTDP-glucose <=> dTDP-4-oxo-6-deoxy-D-glucose + H2O (R06513, EC 4.2.1.46). Catalysed by dTDP-glucose 4,6-dehydratase: rfbB (EZY12_22975).
